Inorganic Ion Transport and Metabolism in Escherichia coli str. K-12 substr. MG1655
Subsystem of m9-EX_ac_e3.33-deletion_CraContext_Model (extrevaro/e-merlin), a genome-scale metabolic model of Escherichia coli str. K-12 substr. MG1655. It holds 49 reactions and 58 genes.
The model file names no subsystems; reactions are grouped by the subsystem or pathway that their identifiers have in BiGG, VMH, KEGG or MetaCyc, so a group may be only a fragment of its pathway.

- Calcium [cytosol] + Sodium [periplasm] <=> Calcium [periplasm] + Sodium [cytosol]. Calcium / sodium antiporter (1:1), encoded by yrbG [b3196].
- 2 Chloride [periplasm] + H+ [cytosol] => 2 Chloride [cytosol] + H+ [periplasm]. Chloride transport out via proton antiport (2:1) (periplasm), encoded by clcA [b0155] or clcB [b1592].
- Hydrogen cyanide + Thiosulfate => H+ + Sulfite + Thiocyanate in the periplasm. Cyanide sulfurtransferase (periplasmic) (EC 2.8.1.1), encoded by pspE [b1308].
- Enterochelin + 3 H2O => 3 2,3-dihydroxybenzoylserine + 3 H+ in the cytosol. Enterochelin Esterase (EC 3.1.1), encoded by fes [b0585].
- Reduced FMN + Isethionic acid + O2 => FMN C17H19N4O9P + Glycolaldehyde + H2O + H+ + Sulfite in the cytosol. FMNH2-dependent monooxygenase (EC 1.14.14.5), encoded by ssuD [b0935].
- Reduced FMN + Methanesulfonate + O2 => Formaldehyde + FMN C17H19N4O9P + H2O + H+ + Sulfite in the cytosol. FMNH2-dependent monooxygenase (methanesulfonate) (EC 1.14.14.34, 1.14.14.5, 1.14.14.), encoded by ssuD [b0935].
- Ethanesulfonate + Reduced FMN + O2 => Acetaldehyde + FMN C17H19N4O9P + H2O + H+ + Sulfite in the cytosol. FMNH2-dependent monooxygenase (ethanesulfonate), encoded by ssuD [b0935].
- Butanesulfonate + Reduced FMN + O2 => Butanal C4H8O + FMN C17H19N4O9P + H2O + H+ + Sulfite in the cytosol. FMNH2-dependent monooxygenase (butanesulfonate) (EC 1.14.14.5), encoded by ssuD [b0935].
- Reduced FMN + O2 + Sulfoacetate => FMN C17H19N4O9P + Glyoxylate + H2O + H+ + Sulfite in the cytosol. FMNH2-dependent monooxygenase (sulfoacetate), encoded by ssuD [b0935].
- ATP C10H12N5O13P3 [cytosol] + Fe2+ [periplasm] + H2O [cytosol] => ADP C10H12N5O10P2 [cytosol] + Fe2+ [cytosol] + H+ [cytosol] + Phosphate [cytosol]. Iron (II) transport via ABC system (periplasm), encoded by feoB [b3409].
- Fe2+ [periplasm] + H+ [periplasm] => Fe2+ [cytosol] + H+ [cytosol]. Iron (II) transport in via proton symport (periplasm), encoded by mntH [b2392].
- Fe2+ [periplasm] => Fe2+ [cytosol]. Iron (+2) transport in via permease (no H+), encoded by zupT [b3040].
- ATP C10H12N5O13P3 [cytosol] + Fe(III)dicitrate [periplasm] + H2O [cytosol] => ADP C10H12N5O10P2 [cytosol] + 2 Citrate [cytosol] + Iron (Fe3+) [cytosol] + H+ [cytosol] + Phosphate [cytosol]. Iron transport from ferric-dicitrate via ABC system (periplasm), encoded by fecE [b4287] and fecD [b4288] and fecC [b4289] and fecB [b4290].
- ATP C10H12N5O13P3 [cytosol] + Ferric 2,3-dihydroxybenzoylserine [periplasm] + H2O [cytosol] => ADP C10H12N5O10P2 [cytosol] + Ferric 2,3-dihydroxybenzoylserine [cytosol] + H+ [cytosol] + Phosphate [cytosol]. Ferric 2,3-dihydroxybenzoylserine transport via ABC system (periplasm), encoded by fepC [b0588] and fepG [b0589] and fepD [b0590] and fepB [b0592].
- ATP C10H12N5O13P3 [cytosol] + H2O [cytosol] + Mercury charged 2 Hg [cytosol] => ADP C10H12N5O10P2 [cytosol] + H+ [cytosol] + Mercury charged 2 Hg [periplasm] + Phosphate [cytosol]. Mercury (Hg+2) ABC transporter (periplasm), encoded by zntA [b3469].
- ATP C10H12N5O13P3 [cytosol] + Fe-enterobactin [periplasm] + H2O [cytosol] => ADP C10H12N5O10P2 [cytosol] + Fe-enterobactin [cytosol] + H+ [cytosol] + Phosphate [cytosol]. Fe-enterobactin transport via ABC system (periplasm) (EC 3.6.3.34), encoded by fepC [b0588] and fepG [b0589] and fepD [b0590] and fepB [b0592].
- Fe-enterobactin + 3 H2O => 3 2,3-dihydroxybenzoylserine + Iron (Fe3+) + 3 H+ in the cytosol. Enterochelin Esterase (Fe containing), encoded by fes [b0585].
- FADH2 + 2 Generic ferrioxamine-Fe-III => FAD + 2 Fe2+ + 2 Ferroxamine minus Fe(3) + 2 H+ in the cytosol. Ferroxamine reductase, encoded by fhuF [b4367].
- 2 Generic ferrioxamine-Fe-III + Reduced FMN => 2 Fe2+ + 2 Ferroxamine minus Fe(3) + FMN C17H19N4O9P + 2 H+ in the cytosol. Ferroxamine reductase, encoded by fhuF [b4367].
- 2 Generic ferrioxamine-Fe-III + Reduced riboflavin => 2 Fe2+ + 2 Ferroxamine minus Fe(3) + 2 H+ + Riboflavin C17H20N4O6 in the cytosol. Ferroxamine reductase, encoded by fhuF [b4367].
- 2 H+ [cytosol] + Magnesium [periplasm] <=> 2 H+ [periplasm] + Magnesium [cytosol]. Magnesium (Mg+2) transport in/out via proton antiport (periplasm), no gene assigned.
- ATP C10H12N5O13P3 [cytosol] + H2O [cytosol] + Molybdate [periplasm] => ADP C10H12N5O10P2 [cytosol] + H+ [cytosol] + Molybdate [cytosol] + Phosphate [cytosol]. Molybdate transport via ABC system (periplasm) (EC 3.6.3.29), encoded by (modA [b0763] and modB [b0764] and modC [b0765]) or (cysA [b2422] and cysW [b2423] and cysU [b2424] and cysP [b2425]) or (cysA [b2422] and cysW [b2423] and cysU [b2424] and sbp [b3917]).
- Ammonium [periplasm] <=> Ammonium [cytosol]. Ammonia reversible transport (periplasm), encoded by amtB [b0451] (can also be spontaneous).
- 2 H+ [periplasm] + Sodium [cytosol] => 2 H+ [cytosol] + Sodium [periplasm]. Sodium proton antiporter (H:NA is 2) (periplasm), encoded by nhaA [b0019].
- O2 [periplasm] <=> O2 [cytosol]. O2 transport via diffusion (periplasm), spontaneous (no gene).
- H+ [periplasm] + Phosphate [periplasm] <=> H+ [cytosol] + Phosphate [cytosol]. Phosphate reversible transport via symport (periplasm), encoded by pitB [b2987] or pitA [b3493].
- H+ [periplasm] + Sulfate [periplasm] => H+ [cytosol] + Sulfate [cytosol]. Sulfate transport in via proton symport (periplasm to cytoplasm), encoded by dauA [b1206].
- ATP C10H12N5O13P3 [cytosol] + Cadmium [cytosol] + H2O [cytosol] => ADP C10H12N5O10P2 [cytosol] + Cadmium [periplasm] + H+ [cytosol] + Phosphate [cytosol]. Cadmium (Cd+2) ABC transporter (periplasm) (EC 3.6.3.3, 3.6.3.46), encoded by zntA [b3469].
- Cadmium [periplasm] => Cadmium [cytosol]. Cadmium (+2) transport in via permease (no H+), encoded by zupT [b3040].
- Cadmium [cytosol] + H+ [periplasm] => Cadmium [periplasm] + H+ [cytosol]. Cadmium (Cd+2) transport out via proton antiport (periplasm), encoded by zitB [b0752] or fieF [b3915].
- ATP C10H12N5O13P3 [cytosol] + Co2+ [cytosol] + H2O [cytosol] => ADP C10H12N5O10P2 [cytosol] + Co2+ [periplasm] + H+ [cytosol] + Phosphate [cytosol]. Cobalt (Co+2) ABC transporter (periplasm), encoded by zntA [b3469].
- Co2+ [periplasm] => Co2+ [cytosol]. Cobalt transport in via permease (no H+), encoded by zupT [b3040] or corA [b3816].
- Co2+ [cytosol] + H+ [periplasm] => Co2+ [periplasm] + H+ [cytosol]. Cobalt (Co+2) transport out via proton antiport (periplasm), encoded by zitB [b0752] or fieF [b3915].
- ATP C10H12N5O13P3 [cytosol] + Copper [cytosol] + H2O [cytosol] => ADP C10H12N5O10P2 [cytosol] + Copper [periplasm] + H+ [cytosol] + Phosphate [cytosol]. Copper (Cu+2) ABC transporter (periplasm) (EC 3.6.3, 3.6.3.4), encoded by zntA [b3469].
- Copper [periplasm] => Copper [cytosol]. Copper transport in via permease (no H+), encoded by zupT [b3040].
- ATP C10H12N5O13P3 [cytosol] + H2O [cytosol] + Potassium [periplasm] => ADP C10H12N5O10P2 [cytosol] + H+ [cytosol] + Potassium [cytosol] + Phosphate [cytosol]. Potassium ABC transporter (periplasm) (EC 3.6.3.10, 3.6.3.12), encoded by (kdpC [b0696] and kdpB [b0697] and kdpA [b0698]) or (kdpC [b0696] and kdpB [b0697] and kdpA [b0698] and kdpF [b4513]).
- H+ [periplasm] + Potassium [cytosol] => H+ [cytosol] + Potassium [periplasm]. Potassium transport out via proton antiport (periplasm), encoded by kefC [b0047] or mdfA [b0842] or chaA [b1216] or kefB [b3350].
- H+ [periplasm] + Potassium [periplasm] => H+ [cytosol] + Potassium [cytosol]. Potassium transport in via proton symport (periplasm), encoded by kch [b1250] or kup [b3747] or (sapD [b1291] and trkG [b1363] and trkA [b3290]) or (sapD [b1291] and trkA [b3290] and trkH [b3849]).
- H+ [periplasm] + Manganese [cytosol] => H+ [cytosol] + Manganese [periplasm]. Manganese (Mn+2) transport out via proton antiport (periplasm), encoded by zitB [b0752] or fieF [b3915].
- Manganese [periplasm] => Manganese [cytosol]. Manganese transport in via permease (no H+), encoded by zupT [b3040].
- ATP C10H12N5O13P3 [cytosol] + H2O [cytosol] + Nickel [cytosol] => ADP C10H12N5O10P2 [cytosol] + H+ [cytosol] + Nickel [periplasm] + Phosphate [cytosol]. Nickle (Ni+2) ABC transporter (periplasm) (EC 3.6.3.24), encoded by zntA [b3469].
- Nickel [periplasm] => Nickel [cytosol]. Nickel (+2) transport in via permease (no H+), encoded by corA [b3816].
- H+ [periplasm] + Nickel [cytosol] => H+ [cytosol] + Nickel [periplasm]. Nickle (Ni+2) transport out via proton antiport (periplasm), encoded by zitB [b0752] or fieF [b3915].
- ATP C10H12N5O13P3 [cytosol] + H2O [cytosol] + Nickel [periplasm] => ADP C10H12N5O10P2 [cytosol] + H+ [cytosol] + Nickel [cytosol] + Phosphate [cytosol]. Nickel transport via ABC system (uptake, periplasm) (EC 3.6.3.24), encoded by mgtA [b4242] or (nikA [b3476] and nikB [b3477] and nikC [b3478] and nikD [b3479] and nikE [b3480]).
- H+ [periplasm] + Nitrite [periplasm] <=> H+ [cytosol] + Nitrite [cytosol]. Nitrite transport in via proton symport, reversible (periplasm), encoded by narK [b1223] or nirC [b3367].
- Nitrite [cytosol] + Nitrate [periplasm] => Nitrite [periplasm] + Nitrate [cytosol]. Nitrate transport in via nitrite antiport (periplasm), encoded by narK [b1223] or narU [b1469].
- ATP C10H12N5O13P3 [cytosol] + H2O [cytosol] + Zinc [cytosol] => ADP C10H12N5O10P2 [cytosol] + H+ [cytosol] + Phosphate [cytosol] + Zinc [periplasm]. Zinc (Zn+2) ABC transporter, efflux (periplasm) (EC 3.6.3.5), encoded by zntA [b3469].
- Zinc [periplasm] => Zinc [cytosol]. Zinc transport in via permease (no H+), encoded by zupT [b3040].
- H+ [periplasm] + Zinc [cytosol] => H+ [cytosol] + Zinc [periplasm]. Zinc (Zn+2) transport out via proton antiport (periplasm), encoded by zitB [b0752] or fieF [b3915].